Sulfur metabolism in Streptococcus agalactiae GB00922
Subsystem of AGORA2 Streptococcus agalactiae GB00922, a genome-scale metabolic model of Streptococcus agalactiae GB00922, version 2.01. It holds 5 reactions and 10 genes.

1. S-Alkyl-L-cysteine S-oxide alkyl-sulfenate-lyase
   S-Alkyl-L-cysteine S-oxide <-> 2-aminoacrylic acid + Alkyl sulfenate  (cytosol)
   Genes: WP_000568321.1 or SAG0359_RS120930

2. thiol-containing-reductant:hydroperoxide oxidoreductase
   2 Aryl thiol + Hydroperoxide <-> H2O + alcohol + Oxidized thiol-containing reductant (R-S-S-R)  (cytosol)
   Genes: ahpC

3. 2-mercaptoethanesulfonate,acetoacetate:NADP+ oxidoreductase
   Acetoacetate + Coenzyme M + NADP+ <-> CO2 + NADPH + 2-(2-Oxopropylthio)ethanesulfonate  (cytosol)
   Genes: WP_000272353.1

4. Thioredoxin reductase (EC 1.8.1.9)
   H+ + NADPH + Oxidized thioredoxin <-> NADP+ + Reduced thioredoxin  (cytosol)
   Genes: SAG0359_RS119160 or SAG0359_RS112785

5. Thiosulfate thiol sulfurtransferase
   2 Reduced glutathione + thiosulfate(2-) <-> Oxidized glutathione + Hydrogen sulfide + Sulfite  (cytosol)
   Genes: WP_000863502.1 or SAG0359_RS115270 or WP_000173346.1 or WP_000639603.1

Genes: WP_000568321.1, SAG0359_RS120930, ahpC, WP_000272353.1, SAG0359_RS119160, SAG0359_RS112785, WP_000863502.1, SAG0359_RS115270, WP_000173346.1, WP_000639603.1